coenzyme M biosynthesis II in an organism or community that the file does not name
Subsystem of miBC2022_Anaerocaecibacter_muris_CLA_AA_M11-draft (thh32/MiMiC2), a genome-scale metabolic model of an organism or community that the file does not name. It holds 7 reactions and 2 genes.

1. L-Aspartate:2-oxoglutarate aminotransferase (rxn00260_c0), EC 2.6.1.1
   2-Oxoglutarate + L-Aspartate <=> L-Glutamate + Oxaloacetate  (cytosol)
   Genes: NODE_3_length_262420_cov_459.859973_157845_156655
   KEGG R00355; MetaNetX MNXR96079

2. L-Phenylalanine:2-oxoglutarate aminotransferase (rxn00493_c0), EC 2.6.1.1, 2.6.1.57, 2.6.1.27
   2-Oxoglutarate + L-Phenylalanine <=> L-Glutamate + Phenylpyruvate  (cytosol)
   Genes: NODE_1_length_400106_cov_444.264081_185704_186738 or NODE_3_length_262420_cov_459.859973_157845_156655
   MetaNetX MNXR102631

3. L-Tyrosine:2-oxoglutarate aminotransferase (rxn00527_c0), EC 2.6.1.1
   2-Oxoglutarate + L-Tyrosine <=> L-Glutamate + p-hydroxyphenylpyruvate  (cytosol)
   Genes: NODE_1_length_400106_cov_444.264081_185704_186738 or NODE_3_length_262420_cov_459.859973_157845_156655
   KEGG R00734; MetaNetX MNXR105000

4. L-Cysteine:2-oxoglutarate aminotransferase (rxn00647_c0), EC 2.6.1.1
   2-Oxoglutarate + L-Cysteine <=> L-Glutamate + Mercaptopyruvate  (cytosol)
   Genes: NODE_3_length_262420_cov_459.859973_157845_156655
   KEGG R00895, R00896; MetaNetX MNXR96990

5. L-Cysteate:2-oxoglutarate aminotransferase (rxn01757_c0), EC 2.6.1.1
   2-Oxoglutarate + L-Cysteate <=> L-Glutamate + 3-Sulfopyruvate  (cytosol)
   Genes: NODE_3_length_262420_cov_459.859973_157845_156655
   KEGG R02433; MetaNetX MNXR95161

6. 3-Sulfino-L-alanine:2-oxoglutarate aminotransferase (rxn01906_c0), EC 2.6.1.1
   2-Oxoglutarate + 3-Sulfinoalanine <=> L-Glutamate + 3-Sulfinopyruvate  (cytosol)
   Genes: NODE_3_length_262420_cov_459.859973_157845_156655
   KEGG R02619; MetaNetX MNXR107620

7. L-erythro-4-Hydroxyglutamate:2-oxoglutarate aminotransferase (rxn15507_c0), EC 2.6.1.1
   2-Oxoglutarate + (2S,4R)-2-amino-4-hydroxypentanedioate <=> L-Glutamate + (2R)-2-hydroxy-4-oxopentanedioate  (cytosol)
   Genes: NODE_3_length_262420_cov_459.859973_157845_156655